# Sulfur cycle - Nitratifractor salsuginis
KEGG pathway nsa01320
Organism: Nitratifractor salsuginis (Prokaryotes > Bacteria > Campylobacterota > Nitratifractor)
Projected from a reference pathway through KEGG orthologs, so not all of it need apply to this organism.
Class: Pathway map

## Reactions
Sulfate => Adenylyl sulfate. ATP + Sulfate <=> Diphosphate + Adenylyl sulfate (R00529, EC 2.7.7.4). Catalysed by sulfate adenylyltransferase: Nitsa_1667.
Thiosulfate => Sulfate. Thiosulfate + 5 H2O + 8 Ferricytochrome c <=> 2 Sulfate + 8 Ferrocytochrome c + 10 H+ (R10151). Catalysed by L-cysteine S-thiosulfotransferase: Nitsa_0366; L-cysteine S-thiosulfotransferase: Nitsa_0363; S-sulfosulfanyl-L-cysteine sulfohydrolase: Nitsa_0368; sulfane dehydrogenase subunit SoxC: Nitsa_0361; sulfur-oxidizing protein SoxY: Nitsa_0364; sulfur-oxidizing protein SoxZ: Nitsa_0365; S-disulfanyl-L-cysteine oxidoreductase SoxD: Nitsa_0362.
Hydrogen sulfide => L-Cysteine. O-Acetyl-L-serine + Hydrogen sulfide <=> L-Cysteine + Acetate (R00897, EC 2.5.1.47). Catalysed by cysteine synthase: Nitsa_0153.

## Modules complete in this genome
Cysteine biosynthesis, serine => cysteine (M00021)
Sulfur oxidation, SOX system, thiosulfate => sulfate (M00595)
